De Novo Triacylglycerol Biosynthesis TG(a-21:0/16:0/i-12:0) (SMP0103148, PW104188)

Organism: Mus musculus
Category: Metabolic

Description
A triglyceride (TG, triacylglycerol, TAG, or triacylglyceride) is an ester derived from glycerol and three fatty acids. Triglycerides are the main constituents of body fat in humans and other animals, as well as vegetable fat. They are also present in the blood to enable the bidirectional transference of adipose fat and blood glucose from the liver, and are a major component of human skin oils (Wikipedia). De novo biosynthesis of triglycerides is also known as the phosphatidic acid pathway, and it is mainly associated with the liver and adipose tissue. All membrane-localized enzymes are coloured dark green in the image. First, dihydroxyacetone phosphate (or glycerone phosphate) from glycolysis is used by the cytosolic enzyme glycerol-3-phosphate dehydrogenase [NAD(+)] to synthesize sn-glycerol 3-phosphate. Second, the mitochondrial outer membrane enzyme glycerol-3-phosphate acyltransferase esterifies an acyl-group to the sn-1 position of sn-glycerol 3-phosphate to form 1-acyl-sn-glycerol 3-phosphate (lysophosphatidic acid or LPA). The next three steps are localized to the endoplasmic reticulum membrane. The enzyme 1-acyl-sn-glycerol-3-phosphate acyltransferase converts LPA into phosphatidic acid (1,2-diacyl-sn-glycerol 3-phosphate) by esterifying an acyl-group to the sn-2 position of the glycerol backbone. Next, magnesium-dependent phosphatidate phosphatase catalyzes the conversion of phosphatidic acid into diacylglycerol. Last, the enzyme diacylglycerol O-acyltransferase synthesizes triacylglycerol from diacylglycerol and a fatty acyl-CoA.

Reactions and transport
1. NADH + Dihydroxyacetone phosphate + Hydrogen Ion => NAD + Glycerol 3-phosphate; catalyst: Glycerol-3-phosphate dehydrogenase [NAD(+)], cytoplasmic (Gpd1)
2. Anteisoheneicosanoyl-CoA + Glycerol 3-phosphate => Coenzyme A + LPA(a-21:0/0:0); catalyst: Glycerol-3-phosphate acyltransferase 1, mitochondrial (Gpam)
3. Transport: LPA(a-21:0/0:0) [Mitochondrial Outer Membrane] => LPA(a-21:0/0:0) [Endoplasmic Reticulum Membrane]
4. Palmityl-CoA + LPA(a-21:0/0:0) => Coenzyme A + PA(a-21:0/16:0); catalyst: 1-acyl-sn-glycerol-3-phosphate acyltransferase beta (Agpat2)
5. Water + PA(a-21:0/16:0) => DG(a-21:0/16:0/0:0) + Phosphate; catalyst: Phosphatidate phosphatase LPIN1 (Lpin1)
6. DG(a-21:0/16:0/0:0) + Isododecanoyl-CoA => Coenzyme A + TG(a-21:0/16:0/i-12:0); catalyst: Diacylglycerol O-acyltransferase 1 (Dgat1)

Linked pathways
Glycolysis via Dihydroxyacetone phosphate

Proteins
Diacylglycerol O-acyltransferase 1 (Dgat1, Q9Z2A7); Glycerol-3-phosphate acyltransferase 1, mitochondrial (Gpam, Q61586); Phosphatidate phosphatase LPIN1 (Lpin1, Q91ZP3); 1-acyl-sn-glycerol-3-phosphate acyltransferase beta (Agpat2, Q8K3K7); Glycerol-3-phosphate dehydrogenase [NAD(+)], cytoplasmic (Gpd1, P13707)

Metabolites
Anteisoheneicosanoyl-CoA; Coenzyme A; DG(a-21:0/16:0/0:0); Dihydroxyacetone phosphate; Glycerol 3-phosphate; Hydrogen Ion; Isododecanoyl-CoA; LPA(a-21:0/0:0); NAD; NADH; PA(a-21:0/16:0); Palmityl-CoA; Phosphate; TG(a-21:0/16:0/i-12:0); Water